Lipid & Cell Wall Metabolism in an organism or community that the file does not name
Subsystem of TannulataAnkara (maureencarey/paradigm), a genome-scale metabolic model of an organism or community that the file does not name. It holds 5 reactions and 3 genes.
The model file names no subsystems; reactions are grouped by the subsystem or pathway that their identifiers have in BiGG, VMH, KEGG or MetaCyc, so a group may be only a fragment of its pathway.

- 3-hydroxy-geranyl diphsophate + Isopentenyl diphosphate -> 3-hydroxy-farnesyl diphosphate + Diphosphate in the cytosol. GRTT2, encoded by TA04455-t26_1-p1.
- 3-hydroxy-farnesyl diphosphate + Isopentenyl diphosphate -> 3-hydroxy-geranylgeranyl diphosphate + Diphosphate in the cytosol. FRTT2, encoded by TA04455-t26_1-p1.
- 2-O-(3'-hydroxy)phytanyl-3-O-phytanyl-sn-glycero-l-phosphoserine + H+ -> 2-O-(3'-hydroxy)phytanyl-3-O-phytanyl-sn-glycero-l-phosphoethanolamine + CO2 in the cytosol. HASD, encoded by TA09760-t26_1-p1.
- CTP + H+ + 0.02 Phosphatidate (Saureus) -> 0.02 CDPdiacylglycerol (Saureus) + Diphosphate in the cytosol. CDP-Diacylglycerol synthetase (Saureus), encoded by TA17300-t26_1-p1.
- 2,3-O-phytanyl-sn-glycero-1-phosphoserine + H+ -> CO2 + 2,3-O-phytanyl-sn-glycero-1-phosphoethanolamine in the cytosol. ASD, encoded by TA09760-t26_1-p1.

Genes: TA04455-t26_1-p1, TA09760-t26_1-p1, TA17300-t26_1-p1